neurosporene biosynthesis in an organism or community that the file does not name
Subsystem of ViNE (diCenzo-GC/ViNE_Reconstruction), a genome-scale metabolic model of an organism or community that the file does not name. It holds 10 reactions and 13 genes.

1. phytoene synthase
   2 Leave_GERANYLGERANYL-PP[H] => Leave_PPI[H] + Leave_CPD-464[H]  (H)
   Genes: Leave_MtrunA17Chr5R0224190 or Leave_MtrunA17Chr5g0442671 or Leave_MtrunA17Chr5g0433601 or Leave_MtrunA17Chr3g0095661 or Leave_MtrunA17Chr3g0121311

2. phytoene synthase
   Leave_CPD-464[H] => Leave_PPI[H] + Leave_CPD-12321[H]  (H)
   Genes: Leave_MtrunA17Chr5R0224190 or Leave_MtrunA17Chr5g0442671 or Leave_MtrunA17Chr5g0433601 or Leave_MtrunA17Chr3g0095661 or Leave_MtrunA17Chr3g0121311

3. phytoene synthase
   2 Root_GERANYLGERANYL-PP[H] => Root_PPI[H] + Root_CPD-464[H]  (H)
   Genes: Root_MtrunA17Chr5R0224190 or Root_MtrunA17Chr5g0442671 or Root_MtrunA17Chr5g0433601 or Root_MtrunA17Chr3g0095661 or Root_MtrunA17Chr3g0121311

4. phytoene synthase
   Root_CPD-464[H] => Root_PPI[H] + Root_CPD-12321[H]  (H)
   Genes: Root_MtrunA17Chr5R0224190 or Root_MtrunA17Chr5g0442671 or Root_MtrunA17Chr5g0433601 or Root_MtrunA17Chr3g0095661 or Root_MtrunA17Chr3g0121311

5. phytoene synthase
   2 NoduleI_GERANYLGERANYL-PP[H] => NoduleI_PPI[H] + NoduleI_CPD-464[H]  (H)
   Genes: NoduleI_MtrunA17Chr3g0121311

6. phytoene synthase
   NoduleI_CPD-464[H] => NoduleI_PPI[H] + NoduleI_CPD-12321[H]  (H)
   Genes: NoduleI_MtrunA17Chr3g0121311

7. phytoene synthase
   2 NoduleIIp_GERANYLGERANYL-PP[H] => NoduleIIp_PPI[H] + NoduleIIp_CPD-464[H]  (H)
   Genes: NoduleIIp_MtrunA17Chr5g0433601

8. phytoene synthase
   NoduleIIp_CPD-464[H] => NoduleIIp_PPI[H] + NoduleIIp_CPD-12321[H]  (H)
   Genes: NoduleIIp_MtrunA17Chr5g0433601

9. phytoene synthase
   2 NoduleIZ_GERANYLGERANYL-PP[H] => NoduleIZ_PPI[H] + NoduleIZ_CPD-464[H]  (H)
   Genes: NoduleIZ_MtrunA17Chr5g0433601

10. phytoene synthase
   NoduleIZ_CPD-464[H] => NoduleIZ_PPI[H] + NoduleIZ_CPD-12321[H]  (H)
   Genes: NoduleIZ_MtrunA17Chr5g0433601

Genes: Leave_MtrunA17Chr5R0224190, Leave_MtrunA17Chr5g0442671, Leave_MtrunA17Chr5g0433601, Leave_MtrunA17Chr3g0095661, Leave_MtrunA17Chr3g0121311, Root_MtrunA17Chr5R0224190, Root_MtrunA17Chr5g0442671, Root_MtrunA17Chr5g0433601, Root_MtrunA17Chr3g0095661, Root_MtrunA17Chr3g0121311, NoduleI_MtrunA17Chr3g0121311, NoduleIIp_MtrunA17Chr5g0433601, NoduleIZ_MtrunA17Chr5g0433601